One subsystem of 161 (emmaatlls/git_repository_emma), a genome-scale metabolic model of an organism or community that the file does not name: 264 reactions and 163 genes (part 2 of 2).
The model file names no subsystems; reactions are grouped by the subsystem or pathway that their identifiers have in BiGG, VMH, KEGG or MetaCyc, so a group may be only a fragment of its pathway.

- ATP [cytosol] + H2O [cytosol] + D-Methionine [periplasm] → ADP [cytosol] + H+ [cytosol] + D-Methionine [cytosol] + Phosphate [cytosol]. D-methionine transport via ABC system (periplasm), encoded by JKJGDJ_00824 or JKJGDJ_01181 or (JKJGDJ_00121 and JKJGDJ_01181) or (JKJGDJ_03682 and JKJGDJ_03683 and JKJGDJ_03684).
- H+ [periplasm] + Manganese [periplasm] → H+ [cytosol] + Manganese [cytosol]. Manganese (Mn+2) transport in via proton symport (periplasm), encoded by JKJGDJ_00982.
- ATP [cytosol] + H2O [cytosol] + Methanesulfonate [periplasm] → ADP [cytosol] + H+ [cytosol] + Methanesulfonate [cytosol] + Phosphate [cytosol]. Methanesulfonate transport via ABC system (periplasm), encoded by JKJGDJ_03259 or JKJGDJ_05658 or (JKJGDJ_01166 and JKJGDJ_01167) or (JKJGDJ_01167 and JKJGDJ_01177) or (JKJGDJ_01167 and JKJGDJ_05658) or (JKJGDJ_01166 and JKJGDJ_01167 and JKJGDJ_01169).
- M-Xylene [periplasm] ⇌ M-Xylene [cytosol]. Passive diffusion, no gene assigned.
- H+ [periplasm] + Potassium [periplasm] + Nickel [cytosol] → H+ [cytosol] + Potassium [cytosol] + Nickel [periplasm]. Nickel transport out via antiport (periplasm), encoded by (JKJGDJ_00159 and JKJGDJ_02446) or (JKJGDJ_00543 and JKJGDJ_02549 and JKJGDJ_04686).
- NMN [periplasm] → NMN [cytosol]. NMN permease (periplasm), encoded by JKJGDJ_01302.
- ATP [cytosol] + H2O [cytosol] + Nitrate [periplasm] → ADP [cytosol] + H+ [cytosol] + Nitrate [cytosol] + Phosphate [cytosol]. Nitrate transport via ABC system (periplasm) (EC 3.6.3.26), encoded by JKJGDJ_02658 or JKJGDJ_03259 or JKJGDJ_04300 or (JKJGDJ_02658 and JKJGDJ_02659) or (JKJGDJ_02658 and JKJGDJ_02660) or (JKJGDJ_02658 and JKJGDJ_04299) or (JKJGDJ_02658 and JKJGDJ_02659 and JKJGDJ_02660) or (JKJGDJ_02658 and JKJGDJ_02659 and JKJGDJ_04299) or (JKJGDJ_02658 and JKJGDJ_02660 and JKJGDJ_04299) or (JKJGDJ_02658 and JKJGDJ_02659 and JKJGDJ_02660 and JKJGDJ_04299).
- H+ [periplasm] + Nitrate [periplasm] → H+ [cytosol] + Nitrate [cytosol]. Nitrate transport in via proton symport (periplasm), encoded by JKJGDJ_02656 or JKJGDJ_05381.
- 2 H+ [periplasm] + Oxaloacetate [periplasm] → 2 H+ [cytosol] + Oxaloacetate [cytosol]. Oxaloacetate transport via proton symport 2 H  periplasm, encoded by JKJGDJ_02153.
- 2 H+ [periplasm] + Orotate [periplasm] → 2 H+ [cytosol] + Orotate [cytosol]. Orotate transport via proton symport (2 H) (periplasm), encoded by JKJGDJ_02153.
- Formate [cytosol] + Oxalate [periplasm] ⇌ Formate [periplasm] + Oxalate [cytosol]. Oxalate:Formate antiporter (periplasm), encoded by JKJGDJ_04014.
- ATP [cytosol] + H2O [cytosol] + 1,2-didodecanoyl-sn-glycerol 3-phosphate [cytosol] → ADP [cytosol] + H+ [cytosol] + 1,2-didodecanoyl-sn-glycerol 3-phosphate [periplasm] + Phosphate [cytosol]. Phosphatidate transport via ABC system (n-C12:0, periplasm), encoded by JKJGDJ_04057 or JKJGDJ_05352.
- ATP [cytosol] + H2O [cytosol] + 1,2-ditetradecanoyl-sn-glycerol 3-phosphate [cytosol] → ADP [cytosol] + H+ [cytosol] + 1,2-ditetradecanoyl-sn-glycerol 3-phosphate [periplasm] + Phosphate [cytosol]. Phosphatidate transport via ABC system (n-C14:0, periplasm), encoded by JKJGDJ_04057 or JKJGDJ_05352.
- ATP [cytosol] + H2O [cytosol] + 1,2-ditetradec-7-enoyl-sn-glycerol 3-phosphate [cytosol] → ADP [cytosol] + H+ [cytosol] + 1,2-ditetradec-7-enoyl-sn-glycerol 3-phosphate [periplasm] + Phosphate [cytosol]. Phosphatidate transport via ABC system (n-C14:1, periplasm), encoded by JKJGDJ_04057 or JKJGDJ_05352.
- ATP [cytosol] + H2O [cytosol] + 1,2-dihexadecanoyl-sn-glycerol 3-phosphate [cytosol] → ADP [cytosol] + H+ [cytosol] + 1,2-dihexadecanoyl-sn-glycerol 3-phosphate [periplasm] + Phosphate [cytosol]. Phosphatidate transport via ABC system (n-C16:0, periplasm), encoded by JKJGDJ_04057 or JKJGDJ_05352.
- ATP [cytosol] + H2O [cytosol] + 1,2-dihexadec-9-enoyl-sn-glycerol 3-phosphate [cytosol] → ADP [cytosol] + H+ [cytosol] + 1,2-dihexadec-9-enoyl-sn-glycerol 3-phosphate [periplasm] + Phosphate [cytosol]. Phosphatidate transport via ABC system (n-C16:1, periplasm), encoded by JKJGDJ_04057 or JKJGDJ_05352.
- ATP [cytosol] + H2O [cytosol] + 1,2-dioctadecanoyl-sn-glycerol 3-phosphate [cytosol] → ADP [cytosol] + H+ [cytosol] + 1,2-dioctadecanoyl-sn-glycerol 3-phosphate [periplasm] + Phosphate [cytosol]. Phosphatidate transport via ABC system (n-C18:0, periplasm), encoded by JKJGDJ_04057 or JKJGDJ_05352.
- ATP [cytosol] + H2O [cytosol] + 1,2-dioctadec-11-enoyl-sn-glycerol 3-phosphate [cytosol] → ADP [cytosol] + H+ [cytosol] + 1,2-dioctadec-11-enoyl-sn-glycerol 3-phosphate [periplasm] + Phosphate [cytosol]. Phosphatidate transport via ABC system (n-C18:1, periplasm), encoded by JKJGDJ_04057 or JKJGDJ_05352.
- ATP [cytosol] + H2O [cytosol] + Phosphatidylethanolamine (didodecanoyl, n-C12:0) [cytosol] → ADP [cytosol] + H+ [cytosol] + Phosphatidylethanolamine (didodecanoyl, n-C12:0) [periplasm] + Phosphate [cytosol]. Phosphatidylethanolamine transport via ABC system (n-C12:0, periplasm), encoded by JKJGDJ_04057 or JKJGDJ_05352.
- ATP [cytosol] + H2O [cytosol] + Phosphatidylethanolamine (ditetradecanoyl, n-C14:0) [cytosol] → ADP [cytosol] + H+ [cytosol] + Phosphatidylethanolamine (ditetradecanoyl, n-C14:0) [periplasm] + Phosphate [cytosol]. Phosphatidylethanolamine transport via ABC system (n-C14:0, periplasm), encoded by JKJGDJ_04057 or JKJGDJ_05352.
- ATP [cytosol] + H2O [cytosol] + Phosphatidylethanolamine (ditetradec-7-enoyl, n-C14:1) [cytosol] → ADP [cytosol] + H+ [cytosol] + Phosphatidylethanolamine (ditetradec-7-enoyl, n-C14:1) [periplasm] + Phosphate [cytosol]. Phosphatidylethanolamine transport via ABC system (n-C14:1, periplasm), encoded by JKJGDJ_04057 or JKJGDJ_05352.
- ATP [cytosol] + H2O [cytosol] + Phosphatidylethanolamine (dihexadecanoyl, n-C16:0) [cytosol] → ADP [cytosol] + H+ [cytosol] + Phosphatidylethanolamine (dihexadecanoyl, n-C16:0) [periplasm] + Phosphate [cytosol]. Phosphatidylethanolamine transport via ABC system (n-C16:0, periplasm), encoded by JKJGDJ_04057 or JKJGDJ_05352.
- ATP [cytosol] + H2O [cytosol] + Phosphatidylethanolamine (dihexadec-9enoyl, n-C16:1) [cytosol] → ADP [cytosol] + H+ [cytosol] + Phosphatidylethanolamine (dihexadec-9enoyl, n-C16:1) [periplasm] + Phosphate [cytosol]. Phosphatidylethanolamine transport via ABC system (n-C16:1, periplasm), encoded by JKJGDJ_04057 or JKJGDJ_05352.
- ATP [cytosol] + H2O [cytosol] + Phosphatidylethanolamine (dioctadecanoyl, n-C18:0) [cytosol] → ADP [cytosol] + H+ [cytosol] + Phosphatidylethanolamine (dioctadecanoyl, n-C18:0) [periplasm] + Phosphate [cytosol]. Phosphatidylethanolamine transport via ABC system (n-C18:0, periplasm), encoded by JKJGDJ_04057 or JKJGDJ_05352.
- ATP [cytosol] + H2O [cytosol] + Phosphatidylethanolamine (dioctadec-11-enoyl, n-C18:1) [cytosol] → ADP [cytosol] + H+ [cytosol] + Phosphatidylethanolamine (dioctadec-11-enoyl, n-C18:1) [periplasm] + Phosphate [cytosol]. Phosphatidylethanolamine transport via ABC system (n-C18:1, periplasm), encoded by JKJGDJ_04057 or JKJGDJ_05352.
- ATP [cytosol] + H2O [cytosol] + Phosphatidylglycerol (didodecanoyl, n-C12:0) [cytosol] → ADP [cytosol] + H+ [cytosol] + Phosphatidylglycerol (didodecanoyl, n-C12:0) [periplasm] + Phosphate [cytosol]. Phosphatidylglycerol transport via ABC system (n-C12:0, periplasm), encoded by JKJGDJ_04057 or JKJGDJ_05352.
- ATP [cytosol] + H2O [cytosol] + Phosphatidylglycerol (ditetradecanoyl, n-C14:0) [cytosol] → ADP [cytosol] + H+ [cytosol] + Phosphatidylglycerol (ditetradecanoyl, n-C14:0) [periplasm] + Phosphate [cytosol]. Phosphatidylglycerol transport via ABC system (n-C14:0, periplasm), encoded by JKJGDJ_04057 or JKJGDJ_05352.
- ATP [cytosol] + H2O [cytosol] + Phosphatidylglycerol (ditetradec-7-enoyl, n-C14:1) [cytosol] → ADP [cytosol] + H+ [cytosol] + Phosphatidylglycerol (ditetradec-7-enoyl, n-C14:1) [periplasm] + Phosphate [cytosol]. Phosphatidylglycerol transport via ABC system (n-C14:1, periplasm), encoded by JKJGDJ_04057 or JKJGDJ_05352.
- ATP [cytosol] + H2O [cytosol] + Phosphatidylglycerol (dihexadecanoyl, n-C16:0) [cytosol] → ADP [cytosol] + H+ [cytosol] + Phosphatidylglycerol (dihexadecanoyl, n-C16:0) [periplasm] + Phosphate [cytosol]. Phosphatidylglycerol transport via ABC system (n-C16:0, periplasm), encoded by JKJGDJ_04057 or JKJGDJ_05352.
- ATP [cytosol] + H2O [cytosol] + Phosphatidylglycerol (dihexadec-9-enoyl, n-C16:1) [cytosol] → ADP [cytosol] + H+ [cytosol] + Phosphatidylglycerol (dihexadec-9-enoyl, n-C16:1) [periplasm] + Phosphate [cytosol]. Phosphatidylglycerol transport via ABC system (n-C16:1, periplasm), encoded by JKJGDJ_04057 or JKJGDJ_05352.
- ATP [cytosol] + H2O [cytosol] + Phosphatidylglycerol (dioctadecanoyl, n-C18:0) [cytosol] → ADP [cytosol] + H+ [cytosol] + Phosphatidylglycerol (dioctadecanoyl, n-C18:0) [periplasm] + Phosphate [cytosol]. Phosphatidylglycerol transport via ABC system (n-C18:0, periplasm), encoded by JKJGDJ_04057 or JKJGDJ_05352.
- ATP [cytosol] + H2O [cytosol] + Phosphatidylglycerol (dioctadec-11-enoyl, n-C18:1) [cytosol] → ADP [cytosol] + H+ [cytosol] + Phosphatidylglycerol (dioctadec-11-enoyl, n-C18:1) [periplasm] + Phosphate [cytosol]. Phosphatidylglycerol transport via ABC system (n-C18:1, periplasm), encoded by JKJGDJ_04057 or JKJGDJ_05352.
- ATP [cytosol] + H2O [cytosol] + Phosphatidylglycerophosphate (didodecanoyl, n-C12:0) [cytosol] → ADP [cytosol] + H+ [cytosol] + Phosphatidylglycerophosphate (didodecanoyl, n-C12:0) [periplasm] + Phosphate [cytosol]. Phosphatidylglycerophosphate transport via ABC system (n-C12:0, periplasm), encoded by JKJGDJ_04057 or JKJGDJ_05352.
- ATP [cytosol] + H2O [cytosol] + Phosphatidylglycerophosphate (ditetradecanoyl, n-C14:0) [cytosol] → ADP [cytosol] + H+ [cytosol] + Phosphatidylglycerophosphate (ditetradecanoyl, n-C14:0) [periplasm] + Phosphate [cytosol]. Phosphatidylglycerophosphate transport via ABC system (n-C14:0, periplasm), encoded by JKJGDJ_04057 or JKJGDJ_05352.
- ATP [cytosol] + H2O [cytosol] + Phosphatidylglycerophosphate (ditetradec-7-enoyl, n-C14:1) [cytosol] → ADP [cytosol] + H+ [cytosol] + Phosphatidylglycerophosphate (ditetradec-7-enoyl, n-C14:1) [periplasm] + Phosphate [cytosol]. Phosphatidylglycerophosphate transport via ABC system (n-C14:1, periplasm), encoded by JKJGDJ_04057 or JKJGDJ_05352.
- ATP [cytosol] + H2O [cytosol] + Phosphatidylglycerophosphate (dihexadecanoyl, n-C16:0) [cytosol] → ADP [cytosol] + H+ [cytosol] + Phosphatidylglycerophosphate (dihexadecanoyl, n-C16:0) [periplasm] + Phosphate [cytosol]. Phosphatidylglycerophosphate transport via ABC system (n-C16:0, periplasm), encoded by JKJGDJ_04057 or JKJGDJ_05352.
- ATP [cytosol] + H2O [cytosol] + Phosphatidylglycerophosphate (dihexadec-9-enoyl, n-C16:1) [cytosol] → ADP [cytosol] + H+ [cytosol] + Phosphatidylglycerophosphate (dihexadec-9-enoyl, n-C16:1) [periplasm] + Phosphate [cytosol]. Phosphatidylglycerophosphate transport via ABC system (n-C16:1, periplasm), encoded by JKJGDJ_04057 or JKJGDJ_05352.
- ATP [cytosol] + H2O [cytosol] + Phosphatidylglycerophosphate (dioctadecanoyl, n-C18:0) [cytosol] → ADP [cytosol] + H+ [cytosol] + Phosphatidylglycerophosphate (dioctadecanoyl, n-C18:0) [periplasm] + Phosphate [cytosol]. Phosphatidylglycerophosphate transport via ABC system (n-C18:0, periplasm), encoded by JKJGDJ_04057 or JKJGDJ_05352.
- ATP [cytosol] + H2O [cytosol] + Phosphatidylglycerophosphate (dioctadec-11-enoyl, n-C18:1) [cytosol] → ADP [cytosol] + H+ [cytosol] + Phosphatidylglycerophosphate (dioctadec-11-enoyl, n-C18:1) [periplasm] + Phosphate [cytosol]. Phosphatidylglycerophosphate transport via ABC system (n-C18:1, periplasm), encoded by JKJGDJ_04057 or JKJGDJ_05352.
- ATP [cytosol] + H2O [cytosol] + Protoheme [periplasm] → ADP [cytosol] + H+ [cytosol] + Protoheme [cytosol] + Phosphate [cytosol]. Protoheme transport via ABC system  periplasm to cytosol, encoded by JKJGDJ_02216 and JKJGDJ_02217 and JKJGDJ_02244.
- H2O [cytosol] + Diphosphate [cytosol] → H+ [periplasm] + 2 Phosphate [cytosol]. Inorganic diphosphatase (one proton translocation) (periplasm) (EC 3.6.1.1), encoded by JKJGDJ_04861.
- H+ [periplasm] + Propionate (n-C3:0) [periplasm] → H+ [cytosol] + Propionate (n-C3:0) [cytosol]. H+/Propionate symporter (periplasm), encoded by JKJGDJ_04968.
- Sodium [periplasm] + Propionate (n-C3:0) [periplasm] → Sodium [cytosol] + Propionate (n-C3:0) [cytosol]. Na+/Propionate symporter (periplasm), encoded by JKJGDJ_04968.
- H+ [periplasm] + 1-Propanol [periplasm] → H+ [cytosol] + 1-Propanol [cytosol]. Propanol transport in via proton symport (periplasm), no gene assigned.
- Reduced pyrroloquinoline-quinone [cytosol] ⇌ Reduced pyrroloquinoline-quinone [periplasm]. Pyrrolo quinoline quinone transport inner membrane, no gene assigned.
- Pyrroloquinoline-quinone [cytosol] ⇌ Pyrroloquinoline-quinone [periplasm]. Pyrrolo quinoline quinone transport inner membrane, no gene assigned.
- ATP [cytosol] + H2O [cytosol] + L-Prolinylglycine [periplasm] → ADP [cytosol] + H+ [cytosol] + Phosphate [cytosol] + L-Prolinylglycine [cytosol]. L-Prolinylglycine (Pro-Gly) transport via ABC system (periplasm), encoded by (JKJGDJ_02507 and JKJGDJ_03025 and JKJGDJ_03028) or (JKJGDJ_02507 and JKJGDJ_02510 and JKJGDJ_03025 and JKJGDJ_03028) or (JKJGDJ_03022 and JKJGDJ_03023 and JKJGDJ_03024 and JKJGDJ_03025 and JKJGDJ_03028) or (JKJGDJ_03022 and JKJGDJ_03023 and JKJGDJ_03024 and JKJGDJ_03025 and JKJGDJ_03489).
- ATP [cytosol] + H2O [cytosol] + L-Proline [periplasm] → ADP [cytosol] + H+ [cytosol] + Phosphate [cytosol] + L-Proline [cytosol]. L-proline transport via ABC system (periplasm), encoded by JKJGDJ_01486 or JKJGDJ_02706 or JKJGDJ_03082.
- H+ [periplasm] + L-Proline [periplasm] → H+ [cytosol] + L-Proline [cytosol]. L-proline reversible transport via proton symport (periplasm), encoded by JKJGDJ_01374.
- ATP [cytosol] + H2O [cytosol] + Putrescine [periplasm] → ADP [cytosol] + H+ [cytosol] + Phosphate [cytosol] + Putrescine [cytosol]. Putrescine transport via ABC system (periplasm) (EC 3.6.3.31), encoded by JKJGDJ_00824 or JKJGDJ_01466 or JKJGDJ_03817.
- H+ [periplasm] + Pyruvate [periplasm] → H+ [cytosol] + Pyruvate [cytosol]. Pyruvate reversible transport via proton symport (periplasm), encoded by JKJGDJ_04968.
- Sodium [periplasm] + Pyruvate [periplasm] → Sodium [cytosol] + Pyruvate [cytosol]. Pyruvate transport via sodium symport, encoded by JKJGDJ_04968.
- P-methyltoluene [periplasm] → P-methyltoluene [cytosol]. P methyltoluene passive diffusion, no gene assigned.
- Quinate [periplasm] ⇌ Quinate [cytosol]. Quinate transport (periplasm), no gene assigned.
- H+ [periplasm] + Quinate [periplasm] → H+ [cytosol] + Quinate [cytosol]. Quinateproton symport transport, encoded by JKJGDJ_01374.
- 3 Hydroxydodecanoic 6 en acid [periplasm] ⇌ 3 Hydroxydodecanoic 6 en acid [cytosol]. R 3 Hydroxy acid transport diffusion C121d6   periplasm, no gene assigned.
- 3 Hydroxytetradecanoic acid [periplasm] ⇌ 3 Hydroxytetradecanoic acid [cytosol]. R 3 Hydroxy acid transport diffusion C140   periplasm, no gene assigned.
- 3 hydroxy cis myristol 7 en [periplasm] ⇌ 3 hydroxy cis myristol 7 en [cytosol]. R 3 Hydroxy acid transport diffusion C141   periplasm, no gene assigned.
- 3 hydroxy 5Z 8Z tetradecedienic acid [periplasm] ⇌ 3 hydroxy 5Z 8Z tetradecedienic acid [cytosol]. R 3 Hydroxy acid transport diffusion C142   periplasm, no gene assigned.
- 3 hydroxyhexanoic acid [periplasm] ⇌ 3 hydroxyhexanoic acid [cytosol]. R 3 Hydroxy acid transport diffusion C60   periplasm, no gene assigned.
- 3 hydroxynonanoic acid [periplasm] ⇌ 3 hydroxynonanoic acid [cytosol]. R 3 Hydroxy acid transport diffusion C90   periplasm, no gene assigned.
- 3 Hydroxy 10 phenyldecanoic acid [periplasm] ⇌ 3 Hydroxy 10 phenyldecanoic acid [cytosol]. R 3 Hydroxyphenyl acid transport diffusion C100   periplasm, no gene assigned.
- 3 Hydroxy 5 phenylpentanoic acic [periplasm] ⇌ 3 Hydroxy 5 phenylpentanoic acic [cytosol]. R 3 Hydroxyphenyl acid transport diffusion C50   periplasm, no gene assigned.
- 3 Hydroxy 6 phenylhexanoic acid [periplasm] ⇌ 3 Hydroxy 6 phenylhexanoic acid [cytosol]. R 3 Hydroxyphenyl acid transport diffusion C60   periplasm, no gene assigned.
- 3 Hydroxy 8 phenyloctanoic acid [periplasm] ⇌ 3 Hydroxy 8 phenyloctanoic acid [cytosol]. R 3 Hydroxyphenyl acid transport diffusion C80   periplasm, no gene assigned.
- 3 Hydroxy 9 phenylnonanoic acid [periplasm] ⇌ 3 Hydroxy 9 phenylnonanoic acid [cytosol]. R 3 Hydroxyphenyl acid transport diffusion C90   periplasm, no gene assigned.
- ATP [cytosol] + H2O [cytosol] + D-Ribose [periplasm] → ADP [cytosol] + H+ [cytosol] + Phosphate [cytosol] + D-Ribose [cytosol]. D-ribose transport via ABC system (periplasm) (EC 3.6.3.17), encoded by JKJGDJ_01256 or (JKJGDJ_01024 and JKJGDJ_01256) or (JKJGDJ_04177 and JKJGDJ_04178) or (JKJGDJ_04176 and JKJGDJ_04177 and JKJGDJ_04178) or (JKJGDJ_04176 and JKJGDJ_04178 and JKJGDJ_04179) or (JKJGDJ_04176 and JKJGDJ_04177 and JKJGDJ_04178 and JKJGDJ_04179).
- ATP [cytosol] + H2O [cytosol] + Salmochelin-S4 [cytosol] → ADP [cytosol] + H+ [cytosol] + Phosphate [cytosol] + Salmochelin-S4 [periplasm]. Salmochelin S4 transport via ABC system periplasm, encoded by JKJGDJ_02112.
- Salmochelin-SX [periplasm] ⇌ Salmochelin-SX [cytosol]. Salmochelin SX facilitated transport periplasm, no gene assigned.
- L-Serine [cytosol] → L-Serine [periplasm]. L-serine export via facilitated transport, encoded by JKJGDJ_03051.
- ATP [cytosol] + H2O [cytosol] + Sulfite [periplasm] → ADP [cytosol] + H+ [cytosol] + Phosphate [cytosol] + Sulfite [cytosol]. Sulfite transport via ABC system (periplasm), encoded by (JKJGDJ_03251 and JKJGDJ_03817) or (JKJGDJ_03251 and JKJGDJ_03253 and JKJGDJ_03817) or (JKJGDJ_03246 and JKJGDJ_03250 and JKJGDJ_03251 and JKJGDJ_03252).
- ATP [cytosol] + H2O [cytosol] + Spermidine [periplasm] → ADP [cytosol] + H+ [cytosol] + Phosphate [cytosol] + Spermidine [cytosol]. Spermidine transport via ABC system (periplasm) (EC 3.6.3.31), encoded by JKJGDJ_00824 or JKJGDJ_01466 or JKJGDJ_03817.
- Phosphoenolpyruvate [cytosol] + Sucrose [periplasm] → Pyruvate [cytosol] + Sucrose 6-phosphate [cytosol]. Sucrose transport via PEP:Pyr  (periplasm), encoded by JKJGDJ_03768 and JKJGDJ_03770.
- ATP [cytosol] + H2O [cytosol] + Sulfoacetate [periplasm] → ADP [cytosol] + H+ [cytosol] + Phosphate [cytosol] + Sulfoacetate [cytosol]. Sulfoacetate transport via ABC system (periplasm), encoded by JKJGDJ_03259 or JKJGDJ_05658 or (JKJGDJ_01166 and JKJGDJ_01167) or (JKJGDJ_01167 and JKJGDJ_01177) or (JKJGDJ_01167 and JKJGDJ_05658) or (JKJGDJ_01166 and JKJGDJ_01167 and JKJGDJ_01169).
- ATP [cytosol] + H2O [cytosol] + Taurine [periplasm] → ADP [cytosol] + H+ [cytosol] + Phosphate [cytosol] + Taurine [cytosol]. Taurine transport via ABC system (periplasm) (EC 3.6.3.36), encoded by JKJGDJ_03259 or (JKJGDJ_01166 and JKJGDJ_01167 and JKJGDJ_01169).
- Thiocyanate [periplasm] ⇌ Thiocyanate [cytosol]. Thiocyanate transport via diffusion  periplasm to periplasm, spontaneous (no gene).
- ATP [cytosol] + H2O [cytosol] + Thiamin [periplasm] → ADP [cytosol] + H+ [cytosol] + Phosphate [cytosol] + Thiamin [cytosol]. Thiamine transport via ABC system (periplasm), encoded by JKJGDJ_03819.
- ATP [cytosol] + H2O [cytosol] + L-Threonine [periplasm] → ADP [cytosol] + H+ [cytosol] + Phosphate [cytosol] + L-Threonine [cytosol]. L-threonine transport via ABC system (periplasm), encoded by (JKJGDJ_01273 and JKJGDJ_01274 and JKJGDJ_01485) or (JKJGDJ_01273 and JKJGDJ_01275 and JKJGDJ_01485 and JKJGDJ_02069) or (JKJGDJ_01108 and JKJGDJ_01272 and JKJGDJ_01273 and JKJGDJ_01274 and JKJGDJ_01275) or (JKJGDJ_01108 and JKJGDJ_01273 and JKJGDJ_01274 and JKJGDJ_01275 and JKJGDJ_01485) or (JKJGDJ_01108 and JKJGDJ_01273 and JKJGDJ_01274 and JKJGDJ_01485 and JKJGDJ_02070) or (JKJGDJ_01108 and JKJGDJ_01273 and JKJGDJ_01275 and JKJGDJ_01485 and JKJGDJ_02069) or (JKJGDJ_01108 and JKJGDJ_01273 and JKJGDJ_01275 and JKJGDJ_01485 and JKJGDJ_04787).
- 2 4 6 Trinitrotoluene [periplasm] → 2 4 6 Trinitrotoluene [cytosol]. Trinitrotoluene transport via diffusion  periplasm to cytosol  irreversible, no gene assigned.
- Toluene [periplasm] → Toluene [cytosol]. Toluene transport via diffusion, no gene assigned.
- Phosphoenolpyruvate [cytosol] + Trehalose [periplasm] → Pyruvate [cytosol] + Alpha,alpha'-Trehalose 6-phosphate [cytosol]. Trehalose transport via PEP:Pyr PTS (periplasm) (EC 2.7.1.69), encoded by JKJGDJ_03768 and JKJGDJ_03770.
- H+ [periplasm] + Tetracycline [periplasm] → H+ [cytosol] + Tetracycline [cytosol]. Tetracycline transport, no gene assigned.
- H+ [periplasm] + Uracil [periplasm] → H+ [cytosol] + Uracil [cytosol]. Uracil transport in via proton symport (periplasm), encoded by JKJGDJ_03400.
- ATP [cytosol] + H2O [cytosol] + L-Valine [periplasm] → ADP [cytosol] + H+ [cytosol] + Phosphate [cytosol] + L-Valine [cytosol]. L-valine transport via ABC system (periplasm), encoded by JKJGDJ_03082 or (JKJGDJ_01273 and JKJGDJ_01274 and JKJGDJ_01485) or (JKJGDJ_01273 and JKJGDJ_01275 and JKJGDJ_01485 and JKJGDJ_02069) or (JKJGDJ_01108 and JKJGDJ_01272 and JKJGDJ_01273 and JKJGDJ_01274 and JKJGDJ_01275) or (JKJGDJ_01108 and JKJGDJ_01273 and JKJGDJ_01274 and JKJGDJ_01275 and JKJGDJ_01485) or (JKJGDJ_01108 and JKJGDJ_01273 and JKJGDJ_01274 and JKJGDJ_01485 and JKJGDJ_02070) or (JKJGDJ_01108 and JKJGDJ_01273 and JKJGDJ_01275 and JKJGDJ_01485 and JKJGDJ_02069) or (JKJGDJ_01108 and JKJGDJ_01273 and JKJGDJ_01275 and JKJGDJ_01485 and JKJGDJ_04787) or (JKJGDJ_01108 and JKJGDJ_01274 and JKJGDJ_01275 and JKJGDJ_02071 and JKJGDJ_04789) or (JKJGDJ_01273 and JKJGDJ_01734 and JKJGDJ_02069 and JKJGDJ_02708 and JKJGDJ_03663).
- H+ [periplasm] + Vanillate [periplasm] → H+ [cytosol] + Vanillate [cytosol]. Vanillateproton symport transport, encoded by JKJGDJ_00798.
- H+ [periplasm] + Potassium [periplasm] + Zinc [cytosol] → H+ [cytosol] + Potassium [cytosol] + Zinc [periplasm]. Zinc transport out via antiport (periplasm), encoded by (JKJGDJ_00159 and JKJGDJ_02446) or (JKJGDJ_00543 and JKJGDJ_02549 and JKJGDJ_04686).
- 4-Hydroxybenzoate [cytosol] + H+ [periplasm] → 4-Hydroxybenzoate [periplasm] + H+ [cytosol]. 4-hydroxybenzoate transport out via antiporter, encoded by JKJGDJ_02186 and JKJGDJ_02188.
- 4-Hydroxybenzoate [periplasm] + H+ [periplasm] → 4-Hydroxybenzoate [cytosol] + H+ [cytosol]. UHBZ1t LPAREN pp RPAREN, encoded by JKJGDJ_04278.
- ATP [cytosol] + H2O [cytosol] + (2R,4S)-2-methyl-2,3,3,4-tetrahydroxytetrahydrofuran [periplasm] → ADP [cytosol] + H+ [cytosol] + (2R,4S)-2-methyl-2,3,3,4-tetrahydroxytetrahydrofuran [cytosol] + Phosphate [cytosol]. Autoinducer-2 ABC transporter, no gene assigned.
- (2R,4S)-2-methyl-2,3,3,4-tetrahydroxytetrahydrofuran [cytosol] → (2R,4S)-2-methyl-2,3,3,4-tetrahydroxytetrahydrofuran [periplasm]. Quorum signal AI-2 exporter, encoded by JKJGDJ_00509.
- L-Arginine [periplasm] + Ornithine [cytosol] ⇌ L-Arginine [cytosol] + Ornithine [periplasm]. Arginine/ornithine antiporter (periplasm), no gene assigned.
- L-Arginine [cytosol] + H+ [periplasm] → L-Arginine [periplasm] + H+ [cytosol]. L-arginine transport out via proton antiport (cytoplasm to periplasm), encoded by JKJGDJ_03105.
- L-Arginine [periplasm] + ATP [cytosol] + H2O [cytosol] → ADP [cytosol] + L-Arginine [cytosol] + H+ [cytosol] + Phosphate [cytosol]. L-arginine transport via ABC system (periplasm) (EC 3.6.3.21), encoded by JKJGDJ_03082 or (JKJGDJ_03082 and JKJGDJ_03084) or (JKJGDJ_05337 and JKJGDJ_05339 and JKJGDJ_05340 and JKJGDJ_05341).
- ATP [cytosol] + H2O [cytosol] + Ornithine [periplasm] → ADP [cytosol] + H+ [cytosol] + Ornithine [cytosol] + Phosphate [cytosol]. Ornithine transport via ABC system (periplasm) (EC 3.6.3.21), encoded by JKJGDJ_03082 or (JKJGDJ_03082 and JKJGDJ_03083) or (JKJGDJ_05337 and JKJGDJ_05339 and JKJGDJ_05340 and JKJGDJ_05341).
- ATP [cytosol] + Choline [periplasm] + H2O [cytosol] → ADP [cytosol] + Choline [cytosol] + H+ [cytosol] + Phosphate [cytosol]. Choline transport via ABC system (periplasm), encoded by JKJGDJ_02706.
- Choline [cytosol] + H+ [periplasm] → Choline [periplasm] + H+ [cytosol]. Choline transport via proton antiport (periplasm), encoded by JKJGDJ_00960.
- D-Carnitine [periplasm] + H+ [periplasm] → D-Carnitine [cytosol] + H+ [cytosol]. D-carnitine outward transport (H+ antiport), encoded by JKJGDJ_01374.
- D-Carnitine [cytosol] + L-Carnitine [periplasm] → D-Carnitine [periplasm] + L-Carnitine [cytosol]. L-carnitine/D-carnitine antiporter (periplasm), no gene assigned.
- ATP [cytosol] + Chromate [periplasm] + H2O [cytosol] → ADP [cytosol] + Chromate [cytosol] + H+ [cytosol] + Phosphate [cytosol]. Chromate transport via ABC system (periplasm), encoded by (JKJGDJ_03251 and JKJGDJ_03817) or (JKJGDJ_03251 and JKJGDJ_03253 and JKJGDJ_03817) or (JKJGDJ_03246 and JKJGDJ_03250 and JKJGDJ_03251 and JKJGDJ_03252).
- Chromate [cytosol] + H+ [periplasm] → Chromate [periplasm] + H+ [cytosol]. Chromate transport out via proton antiport (cytoplasm to periplasm), encoded by JKJGDJ_00897 or JKJGDJ_05232.
- ATP [cytosol] + L-Cysteine [cytosol] + H2O [cytosol] → ADP [cytosol] + L-Cysteine [periplasm] + H+ [cytosol] + Phosphate [cytosol]. L-cysteine export via ABC system (cytoplasm to periplasm) (EC 3.6.3.21), encoded by JKJGDJ_00674.
- ATP [cytosol] + L-Cysteine [periplasm] + H2O [cytosol] → ADP [cytosol] + L-Cysteine [cytosol] + H+ [cytosol] + Phosphate [cytosol]. L-cysteine uptake via ABC system (periplasm) (EC 3.6.3.21), encoded by JKJGDJ_03082 and JKJGDJ_04411 and JKJGDJ_04433.
- L-Cysteine [cytosol] → L-Cysteine [periplasm]. L-cysteine export via facilitated transport, encoded by JKJGDJ_02829 or JKJGDJ_03051 or JKJGDJ_05085.
- D Arabinose [periplasm] + H+ [periplasm] → D Arabinose [cytosol] + H+ [cytosol]. D-arabinose transport via proton symport (periplasm), no gene assigned.
- D Arabinose [cytosol] + H+ [periplasm] → D Arabinose [periplasm] + H+ [cytosol]. D-arabinose transport via proton antiport (periplasm), encoded by JKJGDJ_02586.
- Fe2+ [periplasm] + GTP [cytosol] + H2O [cytosol] → Fe2+ [cytosol] + GDP [cytosol] + H+ [cytosol] + Phosphate [cytosol]. Iron (II) transport via ABC system (GTP) (periplasm), encoded by JKJGDJ_02281 or JKJGDJ_02342.
- Fe2+ [cytosol] + H+ [periplasm] + Potassium [periplasm] → Fe2+ [periplasm] + H+ [cytosol] + Potassium [cytosol]. Iron(II) transport out via antiport (periplasm), encoded by (JKJGDJ_00159 and JKJGDJ_02446) or (JKJGDJ_00543 and JKJGDJ_02549 and JKJGDJ_04686).
- ATP [cytosol] + Glycine betaine [periplasm] + H2O [cytosol] → ADP [cytosol] + Glycine betaine [cytosol] + H+ [cytosol] + Phosphate [cytosol]. Glycine betaine transport via ABC system (periplasm), encoded by JKJGDJ_02706.
- Glycine betaine [cytosol] + H+ [periplasm] → Glycine betaine [periplasm] + H+ [cytosol]. Glycine betaine transport via proton antiport (periplasm), encoded by JKJGDJ_00960.
- Glycine betaine [periplasm] + H+ [periplasm] → Glycine betaine [cytosol] + H+ [cytosol]. Glycine betaine transport via proton symport (periplasm), encoded by JKJGDJ_01374.
- ATP [cytosol] + Reduced glutathione [cytosol] + H2O [cytosol] → ADP [cytosol] + Reduced glutathione [periplasm] + H+ [cytosol] + Phosphate [cytosol]. Glutathione export via ABC system (cytoplasm to periplasm), encoded by JKJGDJ_00674 or JKJGDJ_02113.
- ATP [cytosol] + Reduced glutathione [periplasm] + H2O [cytosol] → ADP [cytosol] + Reduced glutathione [cytosol] + H+ [cytosol] + Phosphate [cytosol]. Reduced glutathione via ABC system (periplasm), encoded by JKJGDJ_00006 and JKJGDJ_02510 and JKJGDJ_03484 and JKJGDJ_04909.
- ATP [cytosol] + H2O [cytosol] + L-Leucine [periplasm] → ADP [cytosol] + H+ [cytosol] + L-Leucine [cytosol] + Phosphate [cytosol]. L-leucine transport via ABC system (periplasm), encoded by JKJGDJ_01486 or JKJGDJ_03082 or (JKJGDJ_01273 and JKJGDJ_01274 and JKJGDJ_01485) or (JKJGDJ_01108 and JKJGDJ_01273 and JKJGDJ_01274 and JKJGDJ_01485) or (JKJGDJ_01273 and JKJGDJ_01274 and JKJGDJ_01485 and JKJGDJ_02070) or (JKJGDJ_01273 and JKJGDJ_01275 and JKJGDJ_01485 and JKJGDJ_02069) or (JKJGDJ_01108 and JKJGDJ_01272 and JKJGDJ_01273 and JKJGDJ_01274 and JKJGDJ_01275) or (JKJGDJ_01108 and JKJGDJ_01273 and JKJGDJ_01274 and JKJGDJ_01275 and JKJGDJ_01485) or (JKJGDJ_01108 and JKJGDJ_01273 and JKJGDJ_01274 and JKJGDJ_01485 and JKJGDJ_02070) or (JKJGDJ_01108 and JKJGDJ_01273 and JKJGDJ_01275 and JKJGDJ_01485 and JKJGDJ_02069) or (JKJGDJ_01108 and JKJGDJ_01273 and JKJGDJ_01275 and JKJGDJ_01485 and JKJGDJ_04787) or (JKJGDJ_01108 and JKJGDJ_01274 and JKJGDJ_01275 and JKJGDJ_02071 and JKJGDJ_04789) or (JKJGDJ_01273 and JKJGDJ_01734 and JKJGDJ_02069 and JKJGDJ_02708 and JKJGDJ_03663).
- H+ [periplasm] + L-Leucine [cytosol] → H+ [cytosol] + L-Leucine [periplasm]. L-leucine transport out via proton antiport (periplasm), encoded by JKJGDJ_01174.
- ATP [cytosol] + H2O [cytosol] + L-Lysine [periplasm] → ADP [cytosol] + H+ [cytosol] + L-Lysine [cytosol] + Phosphate [cytosol]. L-lysine transport via ABC system (periplasm) (EC 3.6.3.21), encoded by JKJGDJ_03082 or (JKJGDJ_03082 and JKJGDJ_03083) or (JKJGDJ_03082 and JKJGDJ_03084) or (JKJGDJ_05337 and JKJGDJ_05339 and JKJGDJ_05340 and JKJGDJ_05341).
- H+ [periplasm] + L-Lysine [cytosol] → H+ [cytosol] + L-Lysine [periplasm]. L-lysine transport out via proton antiport (cytoplasm to periplasm), encoded by JKJGDJ_03105 or JKJGDJ_05294.
- H+ [periplasm] + Melibiose [periplasm] → H+ [cytosol] + Melibiose [cytosol]. Melibiose transport in via symport (periplasm), no gene assigned.
- H+ [periplasm] + Melibiose [cytosol] → H+ [cytosol] + Melibiose [periplasm]. Melibiose transport in via antiport (periplasm), encoded by JKJGDJ_01883 or JKJGDJ_02586.
- ATP [cytosol] + H2O [cytosol] + L-Methionine [periplasm] → ADP [cytosol] + H+ [cytosol] + L-Methionine [cytosol] + Phosphate [cytosol]. L-methionine transport via ABC system (periplasm), encoded by JKJGDJ_00824 or JKJGDJ_01181 or JKJGDJ_03082 or (JKJGDJ_00121 and JKJGDJ_01181) or (JKJGDJ_03682 and JKJGDJ_03683 and JKJGDJ_03684).
- H+ [periplasm] + L-Methionine [cytosol] → H+ [cytosol] + L-Methionine [periplasm]. L-methionine tranport out via proton antiport (periplasm), encoded by JKJGDJ_01174.
- H+ [periplasm] + L-Phenylalanine [periplasm] → H+ [cytosol] + L-Phenylalanine [cytosol]. L-phenylalanine reversible transport via proton symport (periplasm), encoded by JKJGDJ_04189 or JKJGDJ_04987.
- L-Phenylalanine [cytosol] → L-Phenylalanine [periplasm]. L-phenylalanine transport out (periplasm), encoded by JKJGDJ_04189.
- H+ [periplasm] + L-Tryptophan [periplasm] → H+ [cytosol] + L-Tryptophan [cytosol]. L-tryptophan reversible transport via proton symport (periplasm), encoded by JKJGDJ_04189 or JKJGDJ_04987.
- L-Tryptophan [cytosol] → L-Tryptophan [periplasm]. L-tryptophan transport out (periplasm), encoded by JKJGDJ_04189.
- H+ [periplasm] + L-Tyrosine [periplasm] → H+ [cytosol] + L-Tyrosine [cytosol]. L-tyrosine reversible transport via proton symport (periplasm), encoded by JKJGDJ_04189 or JKJGDJ_04987.
- L-Tyrosine [cytosol] → L-Tyrosine [periplasm]. L-tyrosine transport out (periplasm), encoded by JKJGDJ_04189.

Subsystem: Transport, Inner Membrane